One subsystem of AGORA2 Helicobacter pylori GAM252T, a genome-scale metabolic model of Helicobacter pylori GAM252T, version 2.01: 12 reactions and 16 genes.
Reactions are grouped by the subsystem they have in other AGORA2 strains.

1. Lysine biosynthesis AAA pathway 2/AcetylCoA to Lysine
   N2-Acetyl-L-aminoadipyl-delta-phosphate + NADPH → N2-Acetyl-L-aminoadipate semialdehyde + NADP+ + phosphate  (cytoplasm)
   Genes: HMPREF1414_RS05795 or WP_001949375.1

2. N2-(D-1-carboxylethyl)-L-lysine:NADP+ oxidoreductase (L-lysine-forming)
   H2O + Lysopine + NADP+ ⇌ H+ + L-lysine + NADPH + Pyruvate  (cytoplasm)
   Genes: WP_001949671.1 or HMPREF1414_RS05860

3. lysine decarboxylase, EC 4.1.1.18
   H+ + L-lysine → 1,5-Diaminopentane + CO2  (cytoplasm)
   Genes: HMPREF1414_RS08185 or WP_001949206.1

4. 4-hydroxy-tetrahydrodipicolinate synthase
   L-Aspartate 4-semialdehyde + Pyruvate ⇌ 4-hydroxy-tetrahydrodipicolinate + H2O + H+  (cytoplasm)
   Genes: 1159042.3.497.peg

5. 4-hydroxy-tetrahydrodipicolinate reductase
   4-hydroxy-tetrahydrodipicolinate + H+ + NADH ⇌ H2O + NAD+ + 2,3,4,5-Tetrahydrodipicolinate  (cytoplasm)
   Genes: 1159042.3.909.peg

6. tetrahydrodipicolinate succinylase, EC 2.3.1.117
   H2O + Succinyl-CoA + 2,3,4,5-Tetrahydrodipicolinate → CoA + N-Succinyl-2-L-amino-6-oxoheptanedioate  (cytoplasm)
   Genes: 1159042.3.1445.peg

7. succinyldiaminopimelate transaminase, EC 2.6.1.17
   2-Oxoglutarate + N-Succinyl-LL-2,6-diaminoheptanedioate ⇌ L-glutamate + N-Succinyl-2-L-amino-6-oxoheptanedioate  (cytoplasm)
   Genes: 1159042.3.1443_9.peg

8. N6-(L-1,3-Dicarboxypropyl)-L-lysine:NAD+ oxidoreductase
   H2O + NAD+ + L-saccharopinate(1-) ⇌ L-allysine + L-glutamate + H+ + NADH  (cytoplasm)
   Genes: WP_000557659.1

9. N-acetyl-L,L-diaminopimelate deacetylase, EC 3.5.1.47
   H2O + N6-Acetyl-LL-2,6-diaminoheptanedioate ⇌ LL-2,6-Diaminoheptanedioate + Acetate  (cytoplasm)
   Genes: 1159042.3.1382_17.peg

10. diaminopimelate epimerase, EC 5.1.1.7
   LL-2,6-Diaminoheptanedioate ⇌ meso-2,6-Diaminoheptanedioate  (cytoplasm)
   Genes: WP_001949543.1 or HMPREF1414_RS04375

11. diaminopimelate decarboxylase, EC 4.1.1.20
   meso-2,6-Diaminoheptanedioate + H+ → CO2 + L-lysine  (cytoplasm)
   Genes: 1159042.3.501_21.peg

12. succinyl-diaminopimelate desuccinylase, EC 3.5.1.18
   H2O + N-Succinyl-LL-2,6-diaminoheptanedioate → LL-2,6-Diaminoheptanedioate + Succinate  (cytoplasm)
   Genes: 1159042.3.132.peg

Genes: 1159042.3.909.peg, 1159042.3.497.peg, HMPREF1414_RS05795, WP_001949375.1, WP_001949671.1, HMPREF1414_RS05860, 1159042.3.1382_17.peg, 1159042.3.501_21.peg, WP_001949543.1, HMPREF1414_RS04375, HMPREF1414_RS08185, WP_001949206.1, WP_000557659.1, 1159042.3.132.peg, 1159042.3.1443_9.peg, 1159042.3.1445.peg

Subsystem: Lysine metabolism